One subsystem of KBase model GCF_000015585.1, a genome-scale metabolic model of Halorhodospira halophila SL1: 40 reactions and 34 genes.
The model file names no subsystems; reactions are grouped by the subsystem or pathway that their identifiers have in BiGG, VMH, KEGG or MetaCyc, so a group may be only a fragment of its pathway.

- 4 H+ + UroporphyrinogenI <-> 4 CO2 + CoproporphyrinogenI in the cytosol. Uroporphyrinogen I carboxy-lyase (EC 4.1.1.37), encoded by HHAL_RS05400.
- S-Adenosyl-L-methionine + Precorrin 2 <-> S-Adenosyl-homocysteine + H+ + Precorrin 3A in the cytosol. S-Adenosyl-L-methionine:precorrin-4 C20-methyltransferase (EC 2.1.1.130), encoded by HHAL_RS06820.
- S-Adenosyl-L-methionine + Cobalt-precorrin 4 <-> S-Adenosyl-homocysteine + H+ + Cobalt-precorrin 5 in the cytosol. cobalt-precorrin-4 methyltransferase (EC 2.1.1.133), encoded by HHAL_RS06840.
- S-Adenosyl-L-methionine + Precorrin 4 <-> S-Adenosyl-homocysteine + H+ + Precorrin 5 in the cytosol. S-adenosyl-L-methionine:precorrin-4 C11 methyltransferase (EC 2.1.1.133), encoded by HHAL_RS06840.
- S-Adenosyl-L-methionine + Precorrin 3B <-> S-Adenosyl-homocysteine + 2 H+ + Precorrin 4 in the cytosol. S-Adenosyl-L-methionine:precorrin-3B C17-methyltransferase (EC 2.1.1.131), encoded by HHAL_RS06810.
- S-Adenosyl-L-methionine + Cobalt-precorrin 3 <-> S-Adenosyl-homocysteine + Cobalt-precorrin 4 in the cytosol. precorrin-3B C17-methyltransferase (EC 2.1.1.131), encoded by HHAL_RS06810.
- S-Adenosyl-L-methionine + Mg-protoporphyrin IX <-> S-Adenosyl-homocysteine + Mg-Protoporphyrin IX 13-monomethyl ester in the cytosol. S-adenosyl-L-methionine:magnesium-protoporphyrin-IX O-methyltransferase (EC 2.1.1.11), encoded by HHAL_RS08220.
- ATP + H+ + Cob(I)yrinate diamide <-> Triphosphate + Adenosyl cobyrinate diamide in the cytosol. ATP:cob(I)yrinic acid-a,c-diamide Cobeta-adenosyltransferase (EC 2.5.1.17), encoded by HHAL_RS09645.
- ATP + H+ + Cobinamide <-> Triphosphate + Adenosyl cobinamide in the cytosol. ATP:cobinamide Cobeta-adenosyltransferase (EC 2.5.1.17), encoded by HHAL_RS09645.
- ATP + Adenosyl cobinamide <-> ADP + H+ + Adenosyl cobinamide phosphate in the cytosol. Adenosyl cobinamide kinase (EC 2.7.1.156), encoded by HHAL_RS09360.
- ATP + (R)-1-Aminopropan-2-yl phosphate + Adenosylcobyric acid <-> ADP + Phosphate + H+ + Adenosyl cobinamide phosphate in the cytosol. adenosylcobyric acid:(R)-1-aminopropan-2-yl phosphate ligase (EC 6.3.1.10), encoded by HHAL_RS09380.
- GTP + Adenosyl cobinamide phosphate <-> PPi + H+ + Adenosylcobinamide-GDP in the cytosol. Adenosyl cobinamide phosphate guanyltransferase (EC 2.7.7.62), encoded by HHAL_RS09360.
- alpha-Ribazole + Adenosylcobinamide-GDP <-> H+ + GMP + Calomide in the cytosol. Adenosylcobalamin 5'-phosphate synthase (EC 2.7.8.26), encoded by HHAL_RS09375.
- GTP + Adenosyl cobinamide <-> GDP + H+ + Adenosyl cobinamide phosphate in the cytosol. rxn04413 (EC 2.7.1.156), encoded by HHAL_RS09360.
- ATP + 1-Aminopropan-2-ol + Adenosylcobyric acid <-> ADP + Phosphate + H+ + Adenosyl cobinamide in the cytosol. adenosylcobyric acid:(R)-1-aminopropan-2-ol ligase (ADP-forming) (EC 6.3.1.10), encoded by HHAL_RS09380.
- 4 H2O + 4 ATP + 4 L-Glutamine + Adenosyl cobyrinate diamide <-> 4 ADP + 4 Phosphate + 4 L-Glutamate + 4 H+ + Adenosylcobyric acid in the cytosol. adenosylcobyric acid synthase (glutamine-hydrolysing) (EC 6.3.5.10), encoded by HHAL_RS09640.
- ATP + L-Glutamate + tRNA-Glu -> PPi + AMP + H+ + L-Glutamyl-tRNA-Glu in the cytosol. L-Glutamate:tRNA(Glu) ligase (AMP-forming) (EC 6.1.1.17, 6.1.1.24), encoded by HHAL_RS06485.
- NADPH + H+ + L-Glutamyl-tRNA-Glu <-> NADP + L-Glutamate1-semialdehyde + tRNA-Glu in the cytosol. L-glutamate-semialdehyde: NADP+ oxidoreductase(L-glutamyl-tRNA(Glu)-forming) (EC 1.2.1.70), encoded by HHAL_RS05070.
- 5-Aminolevulinate <-> L-Glutamate1-semialdehyde in the cytosol. (S)-4-Amino-5-oxopentanoate 4,5-aminomutase (EC 5.4.3.8), encoded by HHAL_RS10160.
- 2 5-Aminolevulinate -> 2 H2O + H+ + Porphobilinogen in the cytosol. 5-aminolevulinate hydro-lyase (adding 5-aminolevulinate and cyclizing; porphobilinogen-forming) (EC 4.2.1.24), encoded by HHAL_RS05365.
- H2O + 4 Porphobilinogen -> 4 NH3 + Hydroxymethylbilane in the cytosol. porphobilinogen:(4-[2-carboxyethyl]-3-[carboxymethyl]pyrrol-2-yl)methyltransferase (hydrolysing) (EC 2.5.1.61, 4.3.1.8), encoded by HHAL_RS05235.
- Hydroxymethylbilane <-> H2O + UroporphyrinogenIII in the cytosol. Hydroxymethylbilane hydro-lyase(cyclizing) (EC 4.2.1.75), encoded by HHAL_RS05240.
- 4 H+ + UroporphyrinogenIII <-> 4 CO2 + CoproporphyrinogenIII in the cytosol. Uroporphyrinogen-III carboxy-lyase (EC 4.1.1.37), encoded by HHAL_RS05400.
- 2 S-Adenosyl-L-methionine + CoproporphyrinogenIII <-> 2 CO2 + 2 L-Methionine + ProtoporphyrinogenIX + 2 5'-Deoxyadenosine in the cytosol. coproporphyrinogen-III:S-adenosyl-L-methionine oxidoreductase(decarboxylating) (EC 1.3.98.3, 1.3.99.22), encoded by HHAL_RS00105.
- O2 + 2 H+ + CoproporphyrinogenIII <-> 2 H2O + 2 CO2 + ProtoporphyrinogenIX in the cytosol. Coproporphyrinogen:oxygen oxidoreductase(decarboxylating) (EC 1.3.3.3), encoded by HHAL_RS11715.
- 3 O2 + 2 ProtoporphyrinogenIX -> 6 H2O + 2 Protoporphyrin in the cytosol. Protoporphyrinogen-IX:oxygen oxidoreductase (EC 1.3.3.4), no gene assigned.
- H2O + ATP + Mg + Protoporphyrin <-> ADP + Phosphate + 3 H+ + Mg-protoporphyrin IX in the cytosol. Magnesium-protoporphyrin IX chelatase (EC 6.6.1.1), encoded by HHAL_RS08165 or HHAL_RS08230 or HHAL_RS08160.
- Protoporphyrin + Fe2+ <-> Heme + 2 H+ in the cytosol. protoheme ferro-lyase (protoporphyrin-forming) (EC 4.99.1.1), encoded by HHAL_RS04155.
- H+ + L-Threonine phosphate -> CO2 + (R)-1-Aminopropan-2-yl phosphate in the cytosol. L-threonine-O-3-phosphate carboxy-lyase (EC 4.1.1.81), encoded by HHAL_RS09385.
- 2 H+ + Cobalt-precorrin 8 <-> Cobyrinate in the cytosol. precorrin-8X methylmutase (EC 5.4.1.2, 5.4.99.60), encoded by HHAL_RS06830.
- Nicotinate ribonucleotide + Dimethylbenzimidazole <-> H+ + Niacin + alpha-Ribazole 5'-phosphate in the cytosol. Nicotinate-nucleotide:dimethylbenzimidazole phospho-D-ribosyltransferase (EC 2.4.2.21), encoded by HHAL_RS09365.
- H2O + alpha-Ribazole 5'-phosphate -> Phosphate + alpha-Ribazole in the cytosol. alpha-ribazole 5-phosphate phosphatase (EC 3.1.3.73), encoded by HHAL_RS09370.
- 2 H+ + Siroheme <-> Sirohydrochlorin + Fe2+ in the cytosol. S-Adenosyl-L-methionine:uroporphyrin-III C-methyltransferase (EC 4.99.1.4), encoded by HHAL_RS09770 and HHAL_RS06800.
- Co2+ + Sirohydrochlorin <-> 2 H+ + Cobalt-precorrin 2 in the cytosol. sirohydrochlorin cobalt-lyase (EC 4.99.1.3), encoded by HHAL_RS06835.
- 3 H+ + Precorrin 8 <-> Hydrogenobyrinate in the cytosol. Precorrin 8X 11,12-methylmutase (EC 5.4.1.2, 5.4.99.61), encoded by HHAL_RS06830.
- 2 H+ + Divinylprotochlorophyllide <-> Protochlorophyllide in the cytosol. rxn04158, encoded by HHAL_RS08185.
- H2O + ATP + H+ + Protochlorophyllide <-> ADP + Phosphate + Chlorophyllide in the cytosol. ATP-dependent ferredoxin:protochlorophyllide-a 7,8-oxidoreductase (EC 1.18.-.-, 1.3.7.7), encoded by HHAL_RS08240 or HHAL_RS08235 or HHAL_RS08225.
- H+ + Chlorophyllide + Phytyl diphosphate <-> PPi + Chlorophyll a in the cytosol. chlorophyllide-a:phytyl-diphosphate phytyltransferase (EC 2.5.1.62), encoded by HHAL_RS08050.
- 2 H2O + 4 fe3 -> O2 + 4 H+ + 4 Fe2+ in the cytosol. Fe(II):oxygen oxidoreductase (EC 1.16.3.1), no gene assigned.
- NAD + Precorrin 2 -> NADH + 2 H+ + Sirohydrochlorin in the cytosol. S-Adenosyl-L-methionine:uroporphyrin-III C-methyltransferase (EC 1.3.1.76), no gene assigned.

Subsystem: Porphyrin and chlorophyll metabolism